One subsystem of Lactobacillus crispatus strain UMNLC5 (Tjmoutinho/Lactobacillus), a genome-scale metabolic model of Lactobacillus crispatus: 6 reactions and 9 genes.
The model file names no subsystems; reactions are grouped by the subsystem or pathway that their identifiers have in BiGG, VMH, KEGG or MetaCyc, so a group may be only a fragment of its pathway.

reaction | equation | compartment | EC | gene rule | PMID
(S)-2-Methyl-3-oxopropanoyl-CoA:pyruvate carboxyltransferase | Pyruvate + D-methylmalonyl-CoA <-> Oxaloacetate + Propionyl-CoA | cytosol | 2.1.3.1 | 47770__SBML_DOTISBML_DOT__peg_._1913 | -
Malonyl-CoA:pyruvate carboxytransferase | Pyruvate + Malonyl-CoA <-> Acetyl-CoA + Oxaloacetate | cytosol | 2.1.3.1 | 47770__SBML_DOTISBML_DOT__peg_._1913 | -
propanoyl-CoA:phosphate propanoyltransferase | Phosphate + Propionyl-CoA <-> CoA + Propionyl phosphate | cytosol | 2.3.1.-, 2.3.1.222, 2.3.1.8 | 47770__SBML_DOTISBML_DOT__peg_._1281 | -
ATP:propanoate phosphotransferase | ATP + Propionate <-> ADP + Propionyl phosphate | cytosol | 2.7.2.1, 2.7.2.15 | 47770__SBML_DOTISBML_DOT__peg_._1248 or 47770__SBML_DOTISBML_DOT__peg_._1402 or 47770__SBML_DOTISBML_DOT__peg_._1932 | -
3-oxopropanoate:NADP+ oxidoreductase (CoA-malonylating) | NADP + CoA + 3-Oxopropanoate <-> NADPH + H+ + Malonyl-CoA | cytosol | 1.2.1.-, 1.2.1.18, 1.2.1.75 | 47770__SBML_DOTISBML_DOT__peg_._1313 | -
2-Hydroxybutyrate:NAD+ oxidoreductase | NAD + 2-Hydroxybutyrate <-> NADH + H+ + 2-Oxobutyrate | cytosol | 1.1.1.27 | 47770__SBML_DOTISBML_DOT__peg_._1769 or 47770__SBML_DOTISBML_DOT__peg_._287 or 47770__SBML_DOTISBML_DOT__peg_._986 | -

Genes: 47770__SBML_DOTISBML_DOT__peg_._1913, 47770__SBML_DOTISBML_DOT__peg_._1313, 47770__SBML_DOTISBML_DOT__peg_._1281, 47770__SBML_DOTISBML_DOT__peg_._1248, 47770__SBML_DOTISBML_DOT__peg_._1402, 47770__SBML_DOTISBML_DOT__peg_._1932, 47770__SBML_DOTISBML_DOT__peg_._1769, 47770__SBML_DOTISBML_DOT__peg_._287, 47770__SBML_DOTISBML_DOT__peg_._986

Subsystem: Propanoate metabolism